BL7 (wtscott31/megasphaera-mjr8396c-gem): Calvin-Benson-Bassham cycle
Organism: an organism or community that the file does not name
23 reactions and 8 genes.

reaction | equation | compartment | EC | gene rule | PMID
D-Fructose-1,6-bisphosphate 1-phosphohydrolase | H2O + D-fructose-1,6-bisphosphate -> Phosphate + D-fructose-6-phosphate | cytosol | 3.1.3.11 | APHX01000007_1_7 or APHX01000041_1_16 | -
D-Fructose 6-phosphate:D-glyceraldehyde-3-phosphate glycolaldehyde transferase | D-fructose-6-phosphate + Glyceraldehyde3-phosphate <-> D-Xylulose5-phosphate + D-Erythrose4-phosphate | cytosol | 2.2.1.1 | APHX01000041_1_40 | -
D-Ribulose-5-phosphate 3-epimerase | D-Ribulose5-phosphate <-> D-Xylulose5-phosphate | cytosol | 5.1.3.1 | APHX01000040_1_10 | -
Sedoheptulose-7-phosphate:D-glyceraldehyde-3-phosphate glycolaldehyde transferase | Glyceraldehyde3-phosphate + Sedoheptulose7-phosphate <-> ribose-5-phosphate + D-Xylulose5-phosphate | cytosol | 2.2.1.1 | APHX01000041_1_40 | -
sedoheptulose-7-phosphate:D-glyceraldehyde-3-phosphate glycolaldehydetransferase | ribose-5-phosphate + Aminofructose 6-phosphate <-> Sedoheptulose7-phosphate + Iminoerythrose 4-phosphate | cytosol | 2.2.1.1 | APHX01000041_1_40 | -
D-Sedoheptulose-7-phosphate:thiamin diphosphate glycolaldehydetransferase | TPP + Sedoheptulose7-phosphate <-> ribose-5-phosphate + 2-(1,2-Dihydroxyethyl)-TPP | cytosol | 2.2.1.1 | APHX01000041_1_40 | -
D-xylulose-5-phosphate:thiamin diphosphate glycolaldehydetransferase | TPP + D-Xylulose5-phosphate <-> Glyceraldehyde3-phosphate + 2-(1,2-Dihydroxyethyl)-TPP | cytosol | 2.2.1.1 | APHX01000041_1_40 | -
D-glyceraldehyde-3-phosphate aldose-ketose-isomerase | Glyceraldehyde3-phosphate <-> Glycerone-phosphate | cytosol | 5.3.1.1 | APHX01000049_1_18 | -
D-fructose-1,6-bisphosphate D-glyceraldehyde-3-phosphate-lyase (glycerone-phosphate-forming) | D-fructose-1,6-bisphosphate <-> Glyceraldehyde3-phosphate + Glycerone-phosphate | cytosol | 4.1.2.13 | APHX01000021_1_27 | -
Sedoheptulose 1,7-bisphosphate D-glyceraldehyde-3-phosphate-lyase | Sedoheptulose 1,7-bisphosphate <-> Glycerone-phosphate + D-Erythrose4-phosphate | cytosol | 4.1.2.13 | APHX01000021_1_27 | -
D-Fructose 1-phosphate D-glyceraldehyde-3-phosphate-lyase | D-fructose-1-phosphate <-> Glycerone-phosphate + D-Glyceraldehyde | cytosol | 4.1.2.13 | APHX01000021_1_27 | -
beta-D-fructose-1,6-bisphosphate D-glyceraldehyde-3-phosphate-lyase (glycerone-phosphate-forming) | 1,6-di-O-phosphonato-beta-D-fructofuranose <-> Glyceraldehyde3-phosphate + Glycerone-phosphate | cytosol | 4.1.2.13 | APHX01000021_1_27 | -
D-Glyceraldehyde-3-phosphate:NAD+ oxidoreductase(phosphorylating) | Phosphate + NAD + Glyceraldehyde3-phosphate <-> H+ + NADH + 1,3-Bisphospho-D-glycerate | cytosol | 1.2.1.12 | APHX01000049_1_23 | -
D-Glyceraldehyde-3-phosphate:NADP+ oxidoreductase(phosphorylating) | H+ + NADPH + 1,3-Bisphospho-D-glycerate -> Phosphate + NADP + Glyceraldehyde3-phosphate | cytosol | 1.2.1.13 | APHX01000049_1_23 | -
Sedoheptulose-7-phosphate:D-glyceraldehyde-3-phosphate glycolaldehyde transferase | Glyceraldehyde3-phosphate + Sedoheptulose7-phosphate <-> D-Xylulose5-phosphate + alpha-D-Ribose 5-phosphate | cytosol | 2.2.1.1 | APHX01000041_1_40 | -
beta-D-Fructose 6-phosphate:D-glyceraldehyde-3-phosphate glycolaldehyde transferase | Glyceraldehyde3-phosphate + 6-O-phosphonato-beta-D-fructofuranose <-> D-Xylulose5-phosphate + D-Erythrose4-phosphate | cytosol | 2.2.1.1 | APHX01000041_1_40 | -
sedoheptulose-7-phosphate:D-glyceraldehyde-3-phosphate glycolaldehydetransferase | Aminofructose 6-phosphate + alpha-D-Ribose 5-phosphate <-> Sedoheptulose7-phosphate + Iminoerythrose 4-phosphate | cytosol | 2.2.1.1 | APHX01000041_1_40 | -
D-Sedoheptulose-7-phosphate:thiamin diphosphate glycolaldehydetransferase | TPP + Sedoheptulose7-phosphate <-> 2-(1,2-Dihydroxyethyl)-TPP + alpha-D-Ribose 5-phosphate | cytosol | 2.2.1.1 | APHX01000041_1_40 | -
ATP:3-phospho-D-glycerate 1-phosphotransferase | ATP + 3-Phosphoglycerate <-> ADP + 1,3-Bisphospho-D-glycerate | cytosol | 2.7.2.3 | APHX01000049_1_19 | -
Sedoheptulose 1,7-bisphosphate 1-phosphohydrolase | H2O + Sedoheptulose 1,7-bisphosphate -> Phosphate + Sedoheptulose7-phosphate | cytosol | 3.1.3.37 | APHX01000041_1_16 | -
beta-D-Fructose 1,6-bisphosphate 1-phosphohydrolase | H2O + 1,6-di-O-phosphonato-beta-D-fructofuranose -> Phosphate + 6-O-phosphonato-beta-D-fructofuranose | cytosol | 3.1.3.11 | APHX01000007_1_7 or APHX01000041_1_16 | -
Fructose-bisphosphatase | H2O + 1,6-di-O-phosphonato-beta-D-fructofuranose -> Phosphate + D-fructose-6-phosphate | cytosol | 3.1.3.11 | APHX01000007_1_7 or APHX01000041_1_16 | -
Ribulose Phosphate 3 Epimerase | L-ribulose-5-phosphate <-> L-Xylulose 5-phosphate | cytosol | 5.1.3.1 | APHX01000040_1_10 | -

Genes: APHX01000007_1_7, APHX01000041_1_16, APHX01000049_1_18, APHX01000049_1_23, APHX01000041_1_40, APHX01000021_1_27, APHX01000049_1_19, APHX01000040_1_10